One subsystem of Arabidopsis_Metabolism (HAHerrmann/CBM_Matlab), a genome-scale metabolic model of Arabidopsis thaliana: 6 reactions and 9 genes.

- Threonine -> Ammonia + 2-Oxobutanoate in the chloroplast. Thr dehydratase (EC 4.3.1.19), encoded by 4*(OMR1 [AT3G10050]).
- 2-(alpha-Hydroxyethyl)thiamine diphosphate + 2-Oxobutanoate -> ThPP, Thiamine pyrophosphate + 2-Aceto-2-hydroxybutanoate in the chloroplast. AL synthase (EC 2.2.1.6), encoded by 2*(CSR1 [AT3G48560]).
- 2-Aceto-2-hydroxybutanoate <-> (R)-3-Hydroxy-3-methyl-2-oxopentanoate in the chloroplast. Ketol-acid reductoisomerase (EC 1.1.1.86), encoded by AT3G58610.
- Nicotinamide adenine dinucleotide phosphate - reduced + H+, proton + (R)-3-Hydroxy-3-methyl-2-oxopentanoate -> 2,3-Dihydroxy-3-methylpentanoate + Nicotinamide adenine dinucleotide phosphate in the chloroplast. Ketol-acid reductoisomerase (EC 1.1.1.86), encoded by AT3G58610.
- 2,3-Dihydroxy-3-methylpentanoate -> H2O, water + 3-Methyl-2-oxopentanoate in the chloroplast. DH-acid dehydratase (EC 4.2.1.9), encoded by AT3G23940.
- Glutamate + 3-Methyl-2-oxopentanoate <-> Isoleucine + alpha-Ketoglutarate, 2-Oxoglutarate in the chloroplast. B.-chain-aa transaminase (EC 2.6.1.42), encoded by BCAT3 [AT3G49680] or BCAT-2 [AT1G10070] or ATBCAT-5 [AT5G65780].

Subsystem: isoleucine synthesis